One subsystem of KBase model GCF_000252855.1, a genome-scale metabolic model of Riemerella anatipestifer ATCC 11845 = DSM 15868: 3 reactions and 1 gene.
The model file names no subsystems; reactions are grouped by the subsystem or pathway that their identifiers have in BiGG, VMH, KEGG or MetaCyc, so a group may be only a fragment of its pathway.

1. salicylate,NADH:oxygen oxidoreductase (1-hydroxylating,decarboxylating), EC 1.14.13.1
   NADH + O2 + 2 H+ + 3-Methylsalicylate -> H2O + NAD + CO2 + 3-Methylcatechol  (cytosol)
   Genes: RA0C_RS02590

2. salicylate,NADH:oxygen oxidoreductase (1-hydroxylating,decarboxylating), EC 1.14.13.1
   NADH + O2 + 2 H+ + m-Cresotic acid -> H2O + NAD + CO2 + 4-Methylcatechol  (cytosol)
   Genes: RA0C_RS02590

3. salicylate,NADH:oxygen oxidoreductase (1-hydroxylating,decarboxylating), EC 1.14.13.1
   NADH + O2 + 2 H+ + 4-Hydroxymethylsalicylate -> H2O + NAD + CO2 + 4-Hydroxymethylcatechol  (cytosol)
   Genes: RA0C_RS02590

Subsystem: Naphthalene degradation